Pathway: Galactose metabolism - Cellulophaga baltica 18
KEGG pathway cbat00052
Organism: Cellulophaga baltica 18 (Prokaryotes > Bacteria > Bacteroidota > Cellulophaga)
Derived from the reference map by orthology, which does not show that the pathway is active here.
Class: Metabolism > Carbohydrate metabolism

[Galactose degradation, Leloir pathway, galactose => alpha-D-glucose-1P (module M00632, complete in this genome)]
1) D-Galactose <=> alpha-D-Galactose (R10619, EC 5.1.3.3). Catalysed by aldose 1-epimerase: M666_10475, M666_09860.
2) alpha-D-Galactose => alpha-D-Galactose 1-phosphate. ATP + alpha-D-Galactose <=> ADP + alpha-D-Galactose 1-phosphate (R01092, EC 2.7.1.6). Catalysed by galactokinase: M666_00185.
3) alpha-D-Galactose 1-phosphate + UDP-glucose <=> UDP-alpha-D-galactose + D-Glucose 1-phosphate. UDP-glucose + alpha-D-Galactose 1-phosphate <=> D-Glucose 1-phosphate + UDP-alpha-D-galactose (R00955, EC 2.7.7.12). Catalysed by UDPglucose--hexose-1-phosphate uridylyltransferase: M666_00190.
4) UDP-alpha-D-galactose <=> UDP-glucose. UDP-glucose <=> UDP-alpha-D-galactose (R00291, EC 5.1.3.2). Catalysed by UDP-glucose 4-epimerase: M666_07420.

[Further reactions]
  D-Galactonate => 2-Dehydro-3-deoxy-D-galactonate. D-Galactonate <=> 2-Dehydro-3-deoxy-D-galactonate + H2O (R03033, EC 4.2.1.6). Catalysed by galactonate dehydratase: M666_09805.
  2-Dehydro-3-deoxy-D-galactonate => 2-Dehydro-3-deoxy-6-phospho-D-galactonate. ATP + 2-Dehydro-3-deoxy-D-galactonate <=> ADP + 2-Dehydro-3-deoxy-6-phospho-D-galactonate (R03387, EC 2.7.1.58). Catalysed by 2-dehydro-3-deoxygalactonokinase: M666_19485.
  D-Tagatose 6-phosphate <=> D-Tagatose 1,6-bisphosphate. D-Tagatose 6-phosphate + ATP <=> D-Tagatose 1,6-bisphosphate + ADP (R03236, EC 2.7.1.11). Catalysed by 6-phosphofructokinase 1: M666_12135; 6-phosphofructokinase 2: M666_11830; ATP-dependent phosphofructokinase / diphosphate-dependent phosphofructokinase: M666_17400.
  D-Tagatose 6-phosphate <=> D-Tagatose 1,6-bisphosphate. CTP + D-Tagatose 6-phosphate <=> CDP + D-Tagatose 1,6-bisphosphate (R03237, EC 2.7.1.11). Catalysed by 6-phosphofructokinase 1: M666_12135; 6-phosphofructokinase 2: M666_11830.
  D-Tagatose 6-phosphate <=> D-Tagatose 1,6-bisphosphate. UTP + D-Tagatose 6-phosphate <=> UDP + D-Tagatose 1,6-bisphosphate (R03238, EC 2.7.1.11). Catalysed by 6-phosphofructokinase 1: M666_12135; 6-phosphofructokinase 2: M666_11830.
  D-Tagatose 6-phosphate <=> D-Tagatose 1,6-bisphosphate. ITP + D-Tagatose 6-phosphate <=> IDP + D-Tagatose 1,6-bisphosphate (R03239, EC 2.7.1.11). Catalysed by 6-phosphofructokinase 1: M666_12135; 6-phosphofructokinase 2: M666_11830.
  Lactose => alpha-D-Glucose + D-Galactose. Lactose + H2O <=> alpha-D-Glucose + D-Galactose (R01678, EC 3.2.1.23). Catalysed by beta-galactosidase: M666_09770, M666_09785, M666_09700, M666_09710, M666_09905.
  Galactan => D-Galactose. Galactan + H2O <=> D-Galactose + Galactan (R01105, EC 3.2.1.23). Catalysed by beta-galactosidase: M666_09770, M666_09785, M666_09700, M666_09710, M666_09905.
  Sucrose => D-Glucose + D-Fructose. Sucrose + H2O <=> D-Fructose + D-Glucose (R00801, EC 3.2.1.20). Catalysed by alpha-glucosidase: M666_11365, M666_00100.
  D-Glucose 1-phosphate <=> alpha-D-Glucose 6-phosphate (R00959, EC 5.4.2.2). Catalysed by phosphoglucomutase: M666_18220.

[Modules complete in this genome]
  Galactose degradation, Leloir pathway, galactose => alpha-D-glucose-1P (M00632)
  UDP-Gal biosynthesis, Gal => UDP-Gal (M00554)
